aerobicrespiration--electrondonorII in Zea mays
Subsystem of PlantCoreMetabolism v1.3.0 (sshameer/Sorghum), a genome-scale metabolic model of Zea mays. It holds 8 reactions and 98 genes.

- NADH [mitochondrion] + 5 H+ [mitochondrion] + UBIQUINONE [mitochondrion innermembrane interacting with cristal space] → UBIQUINOL [mitochondrion innermembrane interacting with cristal space] + 4 H+ [mitochondrial intermembrane space] + NAD [mitochondrion]. NADH-DEHYDROG-A-RXN:NADH dehydrogenase (ubiquinone) (EC 1.6.5.3), encoded by GRMZM5G876106 or Zm00001d022324 or Zm00001d020930 or GRMZM5G800096 or Zm00001d033753 or Zm00001d018479 or Zm00001d008215 or GRMZM5G839924 or GRMZM5G854065 or Zm00001d033531 or Zm00001d025423 or GRMZM5G897755 or Zm00001d022341 or Zm00001d043224 or Zm00001d027389 or Zm00001d038658 or Zm00001d031975 or GRMZM5G856027 or Zm00001d007048 or GRMZM5G834128 or Zm00001d038441 or Zm00001d011845 or Zm00001d046260 or Zm00001d027493 or Zm00001d014428 or Zm00001d050384 or Zm00001d042061 or Zm00001d048204 or Zm00001d047441 or GRMZM5G800101 or Zm00001d012469 or GRMZM5G874448 or GRMZM5G810298 or Zm00001d012599 or Zm00001d031431 or Zm00001d021958 or Zm00001d013156 or Zm00001d016566 or Zm00001d028918 or Zm00001d011732 or GRMZM5G851708 or Zm00001d040819 or Zm00001d019605 or Zm00001d040515 or Zm00001d012742 or Zm00001d006421 or Zm00001d035824 or Zm00001d034244 or Zm00001d031940 or Zm00001d038508 or Zm00001d043619 or GRMZM5G804358 or GRMZM5G864407 or Zm00001d043620 or Zm00001d028181 or Zm00001d030138 or Zm00001d006714 or Zm00001d046083 or GRMZM5G876913 or Zm00001d013424 or Zm00001d021536 or Zm00001d033530 or GRMZM5G800980 or Zm00001d012741 or GRMZM5G887911 or GRMZM5G866223 or Zm00001d016705.
- NADH [mitochondrion] + 5 H+ [mitochondrion] + UBIQUINONE [mitochondrion innermembrane interacting with inter membrane space] → 4 H+ [cytoplasm] + UBIQUINOL [mitochondrion innermembrane interacting with inter membrane space] + NAD [mitochondrion]. NADH-DEHYDROG-A-RXN:NADH dehydrogenase (ubiquinone) (EC 1.6.5.3), encoded by GRMZM5G876106 or Zm00001d022324 or Zm00001d020930 or GRMZM5G800096 or Zm00001d033753 or Zm00001d018479 or Zm00001d008215 or GRMZM5G839924 or GRMZM5G854065 or Zm00001d033531 or Zm00001d025423 or GRMZM5G897755 or Zm00001d022341 or Zm00001d043224 or Zm00001d027389 or Zm00001d038658 or Zm00001d031975 or GRMZM5G856027 or Zm00001d007048 or GRMZM5G834128 or Zm00001d038441 or Zm00001d011845 or Zm00001d046260 or Zm00001d027493 or Zm00001d014428 or Zm00001d050384 or Zm00001d042061 or Zm00001d048204 or Zm00001d047441 or GRMZM5G800101 or Zm00001d012469 or GRMZM5G874448 or GRMZM5G810298 or Zm00001d012599 or Zm00001d031431 or Zm00001d021958 or Zm00001d013156 or Zm00001d016566 or Zm00001d028918 or Zm00001d011732 or GRMZM5G851708 or Zm00001d040819 or Zm00001d019605 or Zm00001d040515 or Zm00001d012742 or Zm00001d006421 or Zm00001d035824 or Zm00001d034244 or Zm00001d031940 or Zm00001d038508 or Zm00001d043619 or GRMZM5G804358 or GRMZM5G864407 or Zm00001d043620 or Zm00001d028181 or Zm00001d030138 or Zm00001d006714 or Zm00001d046083 or GRMZM5G876913 or Zm00001d013424 or Zm00001d021536 or Zm00001d033530 or GRMZM5G800980 or Zm00001d012741 or GRMZM5G887911 or GRMZM5G866223 or Zm00001d016705.
- UBIQUINONE [mitochondrion innermembrane interacting with cristal space] + Succinate [mitochondrion] → UBIQUINOL [mitochondrion innermembrane interacting with cristal space] + Fumarate [mitochondrion]. SUCCINATE-DEHYDROGENASE-UBIQUINONE-RXN:Succinate dehydrogenase (ubiquinone) (EC 1.3.5.1), encoded by Zm00001d008855 or Zm00001d045520 or Zm00001d049691 or Zm00001d010491 or Zm00001d005695 or Zm00001d038435 or Zm00001d032588 or Zm00001d025385 or Zm00001d037899 or Zm00001d013526 or Zm00001d013966 or Zm00001d035054 or Zm00001d033554 or Zm00001d020354.
- UBIQUINONE [mitochondrion innermembrane interacting with inter membrane space] + Succinate [mitochondrion] → Fumarate [mitochondrion] + UBIQUINOL [mitochondrion innermembrane interacting with inter membrane space]. SUCCINATE-DEHYDROGENASE-UBIQUINONE-RXN:Succinate dehydrogenase (ubiquinone) (EC 1.3.5.1), encoded by Zm00001d008855 or Zm00001d045520 or Zm00001d049691 or Zm00001d010491 or Zm00001d005695 or Zm00001d038435 or Zm00001d032588 or Zm00001d025385 or Zm00001d037899 or Zm00001d013526 or Zm00001d013966 or Zm00001d035054 or Zm00001d033554 or Zm00001d020354.
- OXYGEN-MOLECULE [mitochondrion] + 4 Cytochromes C Reduced [mitochondrion innermembrane interacting with inter membrane space] + 8 H+ [mitochondrion] → 4 H+ [cytoplasm] + 2 H2O [mitochondrion] + 4 Cytochromes C Oxidized [mitochondrion innermembrane interacting with inter membrane space]. CYTOCHROME-C-OXIDASE-RXN:Cytochrome-c oxidase (EC 1.9.3.1), encoded by GRMZM5G862955 or Zm00001d009727 or Zm00001d004057 or Zm00001d044459 or Zm00001d034218 or Zm00001d051055 or Zm00001d029393 or GRMZM5G884538 or Zm00001d011330 or Zm00001d047218.
- 2 H+ [mitochondrion] + UBIQUINOL [mitochondrion innermembrane interacting with inter membrane space] + 2 Cytochromes C Oxidized [mitochondrion innermembrane interacting with inter membrane space] → 4 H+ [cytoplasm] + 2 Cytochromes C Reduced [mitochondrion innermembrane interacting with inter membrane space] + UBIQUINONE [mitochondrion innermembrane interacting with inter membrane space]. 1.10.2.2-RXN:Ubiquinol--cytochrome c reductase, encoded by Zm00001d011706 or Zm00001d007245 or Zm00001d028194 or Zm00001d019992 or Zm00001d048102 or GRMZM5G884707 or Zm00001d007854.
- 8 H+ [mitochondrion] + 4 Cytochromes C Reduced [mitochondrion innermembrane interacting with cristal space] + OXYGEN-MOLECULE [mitochondrion] → 4 Cytochromes C Oxidized [mitochondrion innermembrane interacting with cristal space] + 2 H2O [mitochondrion] + 4 H+ [mitochondrial intermembrane space]. CYTOCHROME-C-OXIDASE-RXN:Cytochrome-c oxidase (EC 1.9.3.1), encoded by GRMZM5G862955 or Zm00001d009727 or Zm00001d004057 or Zm00001d044459 or Zm00001d034218 or Zm00001d051055 or Zm00001d029393 or GRMZM5G884538 or Zm00001d011330 or Zm00001d047218.
- 2 H+ [mitochondrion] + 2 Cytochromes C Oxidized [mitochondrion innermembrane interacting with cristal space] + UBIQUINOL [mitochondrion innermembrane interacting with cristal space] → 2 Cytochromes C Reduced [mitochondrion innermembrane interacting with cristal space] + 4 H+ [mitochondrial intermembrane space] + UBIQUINONE [mitochondrion innermembrane interacting with cristal space]. 1.10.2.2-RXN:Ubiquinol--cytochrome c reductase, encoded by Zm00001d011706 or Zm00001d007245 or Zm00001d028194 or Zm00001d019992 or Zm00001d048102 or GRMZM5G884707 or Zm00001d007854.

Genes: GRMZM5G876106, Zm00001d022324, Zm00001d020930, GRMZM5G800096, Zm00001d033753, Zm00001d018479, Zm00001d008215, GRMZM5G839924, GRMZM5G854065, Zm00001d033531, Zm00001d025423, GRMZM5G897755, Zm00001d022341, Zm00001d043224, Zm00001d027389, Zm00001d038658, Zm00001d031975, GRMZM5G856027, Zm00001d007048, GRMZM5G834128, Zm00001d038441, Zm00001d011845, Zm00001d046260, Zm00001d027493, Zm00001d014428, Zm00001d050384, Zm00001d042061, Zm00001d048204, Zm00001d047441, GRMZM5G800101, Zm00001d012469, GRMZM5G874448, GRMZM5G810298, Zm00001d012599, Zm00001d031431, Zm00001d021958, Zm00001d013156, Zm00001d016566, Zm00001d028918, Zm00001d011732, GRMZM5G851708, Zm00001d040819, Zm00001d019605, Zm00001d040515, Zm00001d012742, Zm00001d006421, Zm00001d035824, Zm00001d034244, Zm00001d031940, Zm00001d038508, Zm00001d043619, GRMZM5G804358, GRMZM5G864407, Zm00001d043620, Zm00001d028181, Zm00001d030138, Zm00001d006714, Zm00001d046083, GRMZM5G876913, Zm00001d013424, Zm00001d021536, Zm00001d033530, GRMZM5G800980, Zm00001d012741, GRMZM5G887911, GRMZM5G866223, Zm00001d016705, GRMZM5G862955, Zm00001d009727, Zm00001d004057, Zm00001d044459, Zm00001d034218, Zm00001d051055, Zm00001d029393, GRMZM5G884538, Zm00001d011330, Zm00001d047218, Zm00001d011706, Zm00001d007245, Zm00001d028194, Zm00001d019992, Zm00001d048102, GRMZM5G884707, Zm00001d007854, Zm00001d008855, Zm00001d045520, Zm00001d049691, Zm00001d010491, Zm00001d005695, Zm00001d038435, Zm00001d032588, Zm00001d025385, Zm00001d037899, Zm00001d013526, Zm00001d013966, Zm00001d035054, Zm00001d033554, Zm00001d020354